EMBL GEMs Staphylococcus lentus F1142: 4 hydroxyphenylacetate catabolism
Organism: Staphylococcus lentus F1142
6 reactions and 1 gene.
The model file names no subsystems; reactions are grouped by the subsystem or pathway that their identifiers have in BiGG, VMH, KEGG or MetaCyc, so a group may be only a fragment of its pathway.

1. 4 hydroxyphenylacetate 3 monooxygenase FADH2, EC 1.14.14.9
   FADH2 + O2 + 4-Hydroxyphenylacetate → FAD + H2O + 3-4-Dihydroxyphenylacetate  (cytosol)

2. 3 4 dihydroxyphenylacetate 2 3 dioxygenase, EC 1.13.11.15
   O2 + 3-4-Dihydroxyphenylacetate → H+ + 2-Hydroxy-5-carboxymethylmuconate-Semialdehyde  (cytosol)

3. 5 carboxymethyl 2 hydroxymuconate delta isomerase, EC 5.3.3.10
   5-Carboxymethyl-2-hydroxymuconate → 5-Carboxy-2-oxohept-3-enedioate  (cytosol)

4. 5 carboxy 2 oxohept 3 enedioate decarboxylation
   H+ + 5-Carboxy-2-oxohept-3-enedioate → CO2 + 2-Hydroxyhepta-2-4-dienedioate  (cytosol)
   Genes: ACNMOQ_RS10275 [WP_016999938_1]

5. 2hh24dd hydratase
   H2O + 2-Hydroxyhepta-2-4-dienedioate → 4-Hydroxy-2-ketopimelate  (cytosol)

6. 4h2kpi Lyase, EC 4.1.2.52
   4-Hydroxy-2-ketopimelate → Pyruvate + Succinic semialdehyde  (cytosol)